A KEGG organism pathway
Organism: Acinetobacter bereziniae (Prokaryotes > Bacteria > other Gammaproteobacteria > Acinetobacter)
Genes are placed on KEGG's reference pathway by orthology. The organism may not use every step.

## Reaction sequence 1
1. Pyruvate => (S)-2-Acetolactate. (S)-2-Acetolactate + CO2 <=> 2 Pyruvate (R00226, EC 2.2.1.6). Catalysed by acetolactate synthase I/II/III large subunit: BSR55_02825; acetolactate synthase I/III small subunit: BSR55_02830.
2. (S)-2-Acetolactate <=> 3-Hydroxy-3-methyl-2-oxobutanoic acid (R05071, EC 1.1.1.86). Catalysed by ketol-acid reductoisomerase: BSR55_02835.
3. 3-Hydroxy-3-methyl-2-oxobutanoic acid => (R)-2,3-Dihydroxy-3-methylbutanoate. (R)-2,3-Dihydroxy-3-methylbutanoate + NADP+ <=> 3-Hydroxy-3-methyl-2-oxobutanoic acid + NADPH + H+ (R04440, EC 1.1.1.86). Catalysed by ketol-acid reductoisomerase: BSR55_02835.
Alternative to steps 2-3: (S)-2-Acetolactate => (R)-2,3-Dihydroxy-3-methylbutanoate. (R)-2,3-Dihydroxy-3-methylbutanoate + NADP+ <=> (S)-2-Acetolactate + NADPH + H+ (R04439, EC 1.1.1.86). Catalysed by ketol-acid reductoisomerase: BSR55_02835.
4. (R)-2,3-Dihydroxy-3-methylbutanoate => 3-Methyl-2-oxobutanoic acid. (R)-2,3-Dihydroxy-3-methylbutanoate <=> 3-Methyl-2-oxobutanoic acid + H2O (R04441, EC 4.2.1.9). Catalysed by dihydroxy-acid dehydratase: BSR55_21050.
5. 3-Methyl-2-oxobutanoic acid <=> L-Valine. L-Valine + 2-Oxoglutarate <=> 3-Methyl-2-oxobutanoic acid + L-Glutamate (R01214, EC 2.6.1.42). Catalysed by branched-chain amino acid aminotransferase: BSR55_03795.
6. New starting compound: 2-Oxobutanoate => (S)-2-Aceto-2-hydroxybutanoate. Pyruvate + 2-Oxobutanoate <=> (S)-2-Aceto-2-hydroxybutanoate + CO2 (R08648, EC 2.2.1.6). Catalysed by acetolactate synthase I/II/III large subunit: BSR55_02825; acetolactate synthase I/III small subunit: BSR55_02830.
7. (S)-2-Aceto-2-hydroxybutanoate <=> (R)-3-Hydroxy-3-methyl-2-oxopentanoate (R05069, EC 1.1.1.86). Catalysed by ketol-acid reductoisomerase: BSR55_02835.
8. (R)-3-Hydroxy-3-methyl-2-oxopentanoate => (R)-2,3-Dihydroxy-3-methylpentanoate. (R)-2,3-Dihydroxy-3-methylpentanoate + NADP+ <=> (R)-3-Hydroxy-3-methyl-2-oxopentanoate + NADPH + H+ (R05068, EC 1.1.1.86). Catalysed by ketol-acid reductoisomerase: BSR55_02835.
9. (R)-2,3-Dihydroxy-3-methylpentanoate => (S)-3-Methyl-2-oxopentanoic acid. (R)-2,3-Dihydroxy-3-methylpentanoate <=> (S)-3-Methyl-2-oxopentanoic acid + H2O (R05070, EC 4.2.1.9). Catalysed by dihydroxy-acid dehydratase: BSR55_21050.
10. (S)-3-Methyl-2-oxopentanoic acid <=> L-Isoleucine. L-Isoleucine + 2-Oxoglutarate <=> (S)-3-Methyl-2-oxopentanoic acid + L-Glutamate (R02199, EC 2.6.1.42). Catalysed by branched-chain amino acid aminotransferase: BSR55_03795.

## Reaction sequence 2
1. Oxaloacetate + Acetyl-CoA => Citrate. Citrate + CoA <=> Acetyl-CoA + H2O + Oxaloacetate (R00351, EC 2.3.3.1, 2.3.3.5). Catalysed by citrate synthase: BSR55_15505; 2-methylcitrate synthase: BSR55_09705.
2. Citrate => Isocitrate. Citrate <=> cis-Aconitate + H2O (R01325, EC 4.2.1.3). Catalysed by aconitate hydratase: BSR55_03425. Then: Isocitrate <=> cis-Aconitate + H2O (R01900, EC 4.2.1.3). Catalysed by aconitate hydratase: BSR55_03425. Alternatively: Citrate <=> Isocitrate (R01324, EC 4.2.1.3). Catalysed by aconitate hydratase: BSR55_03425.
3. Isocitrate => 2-Oxoglutarate. Isocitrate + NADP+ <=> Oxalosuccinate + NADPH + H+ (R01899, EC 1.1.1.42). Catalysed by isocitrate dehydrogenase: BSR55_14800, BSR55_14810. Then: Oxalosuccinate <=> 2-Oxoglutarate + CO2 (R00268, EC 1.1.1.42). Catalysed by isocitrate dehydrogenase: BSR55_14800, BSR55_14810. Alternatively: Isocitrate + NADP+ <=> 2-Oxoglutarate + CO2 + NADPH + H+ (R00267, EC 1.1.1.42). Catalysed by isocitrate dehydrogenase: BSR55_14800, BSR55_14810.

## Reaction sequence 3
1. L-Glutamate => N-Acetyl-L-glutamate. Acetyl-CoA + L-Glutamate <=> CoA + N-Acetyl-L-glutamate (R00259, EC 2.3.1.1). Catalysed by glutamate N-acetyltransferase / amino-acid N-acetyltransferase: BSR55_17945; amino-acid N-acetyltransferase: BSR55_00245.
2. N-Acetyl-L-glutamate => N-Acetyl-L-glutamate 5-phosphate. ATP + N-Acetyl-L-glutamate <=> ADP + N-Acetyl-L-glutamate 5-phosphate (R02649, EC 2.7.2.8). Catalysed by acetylglutamate kinase: BSR55_04445.
3. N-Acetyl-L-glutamate 5-phosphate => N-Acetyl-L-glutamate 5-semialdehyde. N-Acetyl-L-glutamate 5-semialdehyde + Orthophosphate + NADP+ <=> N-Acetyl-L-glutamate 5-phosphate + NADPH + H+ (R03443, EC 1.2.1.38). Catalysed by N-acetyl-gamma-glutamyl-phosphate reductase: BSR55_09595.
4. N-Acetyl-L-glutamate 5-semialdehyde => N-Acetylornithine. N-Acetylornithine + 2-Oxoglutarate <=> N-Acetyl-L-glutamate 5-semialdehyde + L-Glutamate (R02283, EC 2.6.1.11). Catalysed by acetylornithine/N-succinyldiaminopimelate aminotransferase: BSR55_08385, BSR55_16520.
5. N-Acetylornithine => L-Ornithine. N-Acetylornithine + H2O <=> Acetate + L-Ornithine (R00669, EC 3.5.1.16). Catalysed by acetylornithine deacetylase: BSR55_14535. Alternatively: N-Acetylornithine + L-Glutamate <=> L-Ornithine + N-Acetyl-L-glutamate (R02282, EC 2.3.1.35). Catalysed by glutamate N-acetyltransferase / amino-acid N-acetyltransferase: BSR55_17945.

## Reaction sequence 4
1. 3-Methyl-2-oxobutanoic acid + Acetyl-CoA => alpha-Isopropylmalate. alpha-Isopropylmalate + CoA <=> Acetyl-CoA + 3-Methyl-2-oxobutanoic acid + H2O (R01213, EC 2.3.3.13). Catalysed by 2-isopropylmalate synthase: BSR55_17755.
2. alpha-Isopropylmalate => (2R,3S)-3-Isopropylmalate. alpha-Isopropylmalate <=> 2-Isopropylmaleate + H2O (R03968, EC 4.2.1.33). Catalysed by 3-isopropylmalate/(R)-2-methylmalate dehydratase large subunit: BSR55_18855; 3-isopropylmalate/(R)-2-methylmalate dehydratase small subunit: BSR55_18850. Then: (2R,3S)-3-Isopropylmalate <=> 2-Isopropylmaleate + H2O (R04001, EC 4.2.1.33). Catalysed by 3-isopropylmalate/(R)-2-methylmalate dehydratase large subunit: BSR55_18855; 3-isopropylmalate/(R)-2-methylmalate dehydratase small subunit: BSR55_18850.
3. (2R,3S)-3-Isopropylmalate => 4-Methyl-2-oxopentanoate. (2R,3S)-3-Isopropylmalate + NAD+ <=> (2S)-2-Isopropyl-3-oxosuccinate + NADH + H+ (R04426, EC 1.1.1.85). Catalysed by 3-isopropylmalate dehydrogenase: BSR55_18840. Then: 4-Methyl-2-oxopentanoate + CO2 <=> (2S)-2-Isopropyl-3-oxosuccinate (R01652). Non-enzymatic.

## Reaction sequence 5 (genes listed for only part of it)
1. L-Aspartate => 4-Phospho-L-aspartate. ATP + L-Aspartate <=> ADP + 4-Phospho-L-aspartate (R00480, EC 2.7.2.4). Catalysed by aspartate kinase: BSR55_08575.
2. 4-Phospho-L-aspartate => L-Aspartate 4-semialdehyde. L-Aspartate 4-semialdehyde + Orthophosphate + NADP+ <=> 4-Phospho-L-aspartate + NADPH + H+ (R02291, EC 1.2.1.11). Catalysed by aspartate-semialdehyde dehydrogenase: BSR55_18800.
3. L-Aspartate 4-semialdehyde => L-2,4-Diaminobutanoate. L-Glutamate + L-Aspartate 4-semialdehyde <=> 2-Oxoglutarate + L-2,4-Diaminobutanoate (R06977, EC 2.6.1.76). Catalysed by diaminobutyrate-2-oxoglutarate transaminase: BSR55_07650.
4. L-2,4-Diaminobutanoate => N(gamma)-Acetyldiaminobutyrate. Reaction R06978. No gene is listed for this step.
5. N(gamma)-Acetyldiaminobutyrate => Ectoine. Reaction R06979. No gene is listed for this step.

## Reaction sequence 6 (genes listed for only part of it)
1. Pyruvate => (R)-2-Methylmalate. Reaction R07399. No gene is listed for this step.
2. (R)-2-Methylmalate => 2-Methylmaleate. (R)-2-Methylmalate <=> 2-Methylmaleate + H2O (R03896, EC 4.2.1.35). Catalysed by 3-isopropylmalate/(R)-2-methylmalate dehydratase large subunit: BSR55_18855; 3-isopropylmalate/(R)-2-methylmalate dehydratase small subunit: BSR55_18850.
3. 2-Methylmaleate => D-erythro-3-Methylmalate. 2-Methylmaleate + H2O <=> D-erythro-3-Methylmalate (R03898, EC 4.2.1.35). Catalysed by 3-isopropylmalate/(R)-2-methylmalate dehydratase large subunit: BSR55_18855; 3-isopropylmalate/(R)-2-methylmalate dehydratase small subunit: BSR55_18850.
4. D-erythro-3-Methylmalate => 2-Oxobutanoate. 2-Oxobutanoate + CO2 + NADH + H+ <=> D-erythro-3-Methylmalate + NAD+ (R00994, EC 1.1.1.85). Catalysed by 3-isopropylmalate dehydrogenase: BSR55_18840.

## Further reactions
2-Oxoglutarate <=> L-Glutamate. L-Alanine + 2-Oxoglutarate <=> Pyruvate + L-Glutamate (R00258, EC 2.6.1.2). Catalysed by alanine-synthesizing transaminase: BSR55_09020.
Links 2-Oxoglutarate + L-Phenylalanine and L-Glutamate + Phenylpyruvate. L-Phenylalanine + 2-Oxoglutarate <=> Phenylpyruvate + L-Glutamate (R00694, EC 2.6.1.1). Catalysed by aspartate aminotransferase: BSR55_08225.
Links 2-Oxoglutarate + L-Tyrosine and L-Glutamate + 3-(4-Hydroxyphenyl)pyruvate. L-Tyrosine + 2-Oxoglutarate <=> 3-(4-Hydroxyphenyl)pyruvate + L-Glutamate (R00734, EC 2.6.1.1). Catalysed by aspartate aminotransferase: BSR55_08225.
2-Oxoglutarate => Succinyl-CoA. 2-Oxoglutarate + CoA + NAD+ <=> Succinyl-CoA + CO2 + NADH + H+ (R08549, EC 1.2.1.105). Catalysed by 2-oxoglutarate dehydrogenase E1 component: BSR55_15480; dihydrolipoyl dehydrogenase: BSR55_15470, BSR55_16335, BSR55_17875; 2-oxoglutarate dehydrogenase E2 component (dihydrolipoamide succinyltransferase): BSR55_15475.
2-Oxoadipate => Glutaryl-CoA. 2-Oxoadipate + CoA + NAD+ <=> Glutaryl-CoA + CO2 + NADH + H+ (R01933, EC 1.2.1.-). Catalysed by dihydrolipoyl dehydrogenase: BSR55_15470, BSR55_16335, BSR55_17875; 2-oxoglutarate dehydrogenase E2 component (dihydrolipoamide succinyltransferase): BSR55_15475.
Pyruvate => Acetyl-CoA. Pyruvate + CoA + NAD+ <=> Acetyl-CoA + CO2 + NADH + H+ (R00209, EC 1.2.1.104). Catalysed by pyruvate dehydrogenase E1 component: BSR55_20325; dihydrolipoyl dehydrogenase: BSR55_15470, BSR55_16335, BSR55_17875; pyruvate dehydrogenase E2 component (dihydrolipoyllysine-residue acetyltransferase): BSR55_16340, BSR55_20320.
3-Methyl-2-oxobutanoic acid => 2-Methylpropanoyl-CoA. 3-Methyl-2-oxobutanoic acid + CoA + NAD+ <=> 2-Methylpropanoyl-CoA + CO2 + NADH + H+ (R01210, EC 1.2.1.25). Catalysed by dihydrolipoyl dehydrogenase: BSR55_15470, BSR55_16335, BSR55_17875.
2-Oxobutanoate <=> (S)-2-Aminobutanoate. (S)-2-Aminobutanoate + 2-Oxoglutarate <=> 2-Oxobutanoate + L-Glutamate (R10991, EC 2.6.1.42). Catalysed by branched-chain amino acid aminotransferase: BSR55_03795.
(S)-3-Methyl-2-oxopentanoic acid => (S)-2-Methylbutanoyl-CoA. (S)-3-Methyl-2-oxopentanoic acid + CoA + NAD+ <=> (S)-2-Methylbutanoyl-CoA + CO2 + NADH + H+ (R03171, EC 1.2.1.25). Catalysed by dihydrolipoyl dehydrogenase: BSR55_15470, BSR55_16335, BSR55_17875.
Oxaloacetate <=> L-Aspartate. L-Aspartate + 2-Oxoglutarate <=> Oxaloacetate + L-Glutamate (R00355, EC 2.6.1.1). Catalysed by aspartate aminotransferase: BSR55_08225.
alpha-Isopropylmalate => (2R,3S)-3-Isopropylmalate. (2R,3S)-3-Isopropylmalate <=> alpha-Isopropylmalate (R10170, EC 4.2.1.33). Catalysed by 3-isopropylmalate/(R)-2-methylmalate dehydratase large subunit: BSR55_18855; 3-isopropylmalate/(R)-2-methylmalate dehydratase small subunit: BSR55_18850.
(2R,3S)-3-Isopropylmalate => 4-Methyl-2-oxopentanoate. (2R,3S)-3-Isopropylmalate + NAD+ <=> 4-Methyl-2-oxopentanoate + CO2 + NADH + H+ (R10052, EC 1.1.1.85). Catalysed by 3-isopropylmalate dehydrogenase: BSR55_18840.
4-Methyl-2-oxopentanoate <=> L-Leucine. L-Leucine + 2-Oxoglutarate <=> 4-Methyl-2-oxopentanoate + L-Glutamate (R01090, EC 2.6.1.42). Catalysed by branched-chain amino acid aminotransferase: BSR55_03795.
4-Methyl-2-oxopentanoate => 3-Methylbutanoyl-CoA. 4-Methyl-2-oxopentanoate + CoA + NAD+ <=> 3-Methylbutanoyl-CoA + CO2 + NADH + H+ (R01651, EC 1.2.1.25). Catalysed by dihydrolipoyl dehydrogenase: BSR55_15470, BSR55_16335, BSR55_17875.
2-(2'-Methylthio)ethylmalic acid <=> 3-(2'-Methylthio)ethylmalic acid (R08620, EC 4.2.1.170). Catalysed by 3-isopropylmalate/(R)-2-methylmalate dehydratase large subunit: BSR55_18855.
Links 2-Oxo-5-methylthiopentanoic acid and Homomethionine. 2-Oxo-5-methylthiopentanoic acid + L-Amino acid <=> Homomethionine + 2-Oxo acid (R08622, EC 2.6.1.-). Catalysed by branched-chain amino acid aminotransferase: BSR55_03795.
2-(3'-Methylthio)propylmalic acid <=> 3-(3'-Methylthio)propylmalic acid (R08624, EC 4.2.1.170). Catalysed by 3-isopropylmalate/(R)-2-methylmalate dehydratase large subunit: BSR55_18855.
Links 2-Oxo-6-methylthiohexanoic acid and Dihomomethionine. 2-Oxo-6-methylthiohexanoic acid + L-Amino acid <=> Dihomomethionine + 2-Oxo acid (R08626, EC 2.6.1.-). Catalysed by branched-chain amino acid aminotransferase: BSR55_03795.
2-(4'-Methylthio)butylmalic acid <=> 3-(4'-Methylthio)butylmalic acid (R08628, EC 4.2.1.170). Catalysed by 3-isopropylmalate/(R)-2-methylmalate dehydratase large subunit: BSR55_18855.
2-(5'-Methylthio)pentylmalic acid <=> 3-(5'-Methylthio)pentylmalic acid (R08634, EC 4.2.1.170). Catalysed by 3-isopropylmalate/(R)-2-methylmalate dehydratase large subunit: BSR55_18855.
2-(6'-Methylthio)hexylmalic acid <=> 3-(6'-Methylthio)hexylmalic acid (R08641, EC 4.2.1.170). Catalysed by 3-isopropylmalate/(R)-2-methylmalate dehydratase large subunit: BSR55_18855.
2-(7'-Methylthio)heptylmalic acid <=> 3-(7'-Methylthio)heptylmalic acid (R08645, EC 4.2.1.170). Catalysed by 3-isopropylmalate/(R)-2-methylmalate dehydratase large subunit: BSR55_18855.

This pathway is 2-Oxocarboxylic acid metabolism - Acinetobacter bereziniae.
KEGG pathway aber01210
Class: Pathway map

## Modules complete in this genome
Valine/isoleucine biosynthesis, pyruvate => valine / 2-oxobutanoate => isoleucine (M00019)
Ornithine biosynthesis, glutamate => ornithine (M00028)
Citrate cycle, first carbon oxidation, oxaloacetate => 2-oxoglutarate (M00010)
Citrate cycle, second carbon oxidation, 2-oxoglutarate => oxaloacetate (M00011)
Leucine biosynthesis, 2-oxoisovalerate => 2-oxoisocaproate (M00432)
Pyruvate oxidation, pyruvate => acetyl-CoA (M00307)
